Generated by homology with MetaCyc database (JunGeng/Microbiota-D3): incomplete reductive TCA cycle
Organism: Ruminococcus bromii
3 reactions and 6 genes.

1. fumarase;fumarate hydratase;fumarase C;fumarase A;fumarase B (FUMHYDR-RXN), EC 4.2.1.2
   (S)-malate <-> fumarate + H2O  (system)
   Genes: WP_092975092.1

2. pyruvate synthase;pyruvate:ferredoxin oxidoreductase;pyruvate ferredoxin oxidoreductase;pyruvate-ferredoxin oxidoreductase (PYRUFLAVREDUCT-RXN), EC 1.2.7.1
   coenzyme A + 2 Oxidized-ferredoxins + pyruvate <-> acetyl-CoA + CO2 + H+ + 2 Reduced-ferredoxins  (system)
   Genes: WP_092978022.1 or WP_092978026.1 or WP_092978028.1 or WP_092978996.1

3. pyruvate carboxylase (PYRUVATE-CARBOXYLASE-RXN), EC 6.4.1.1
   ATP + hydrogencarbonate + pyruvate -> ADP + oxaloacetate + H+ + phosphate  (system)
   Genes: WP_092978895.1